Pathway: Biosynthesis of secondary metabolites - Novibacillus thermophilus (part 2 of 2)
KEGG pathway ntr01110
Organism: Novibacillus thermophilus (Prokaryotes > Bacteria > Bacilli > Novibacillus)
Derived from the reference map by orthology, which does not show that the pathway is active here.

[Further reactions]
- Malonyl-CoA <=> Dodecanoyl-[acyl-carrier protein]. Malonyl-CoA + Acetyl-CoA <=> Dodecanoyl-[acyl-carrier protein] (R11671). Catalysed by 3-oxoacyl-[acyl-carrier protein] reductase: B0W44_07065, fabG (B0W44_08890), B0W44_11220, B0W44_14805; enoyl-[acyl-carrier protein] reductase I: B0W44_08485; [acyl-carrier-protein] S-malonyltransferase: B0W44_07060.
- Oxaloacetate <=> Phosphoenolpyruvate. ATP + Oxaloacetate <=> ADP + Phosphoenolpyruvate + CO2 (R00341, EC 4.1.1.49). Catalysed by phosphoenolpyruvate carboxykinase (ATP): B0W44_03960.
- Phosphoenolpyruvate + Glycerone <=> Pyruvate + Glycerone phosphate (R01012, EC 2.7.1.121). Catalysed by phosphoenolpyruvate---glycerone phosphotransferase subunit DhaK: B0W44_06120, B0W44_10505.
- Glycerone phosphate <=> sn-Glycerol 1-phosphate. sn-Glycerol 1-phosphate + NAD+ <=> Glycerone phosphate + NADH + H+ (R05679, EC 1.1.1.261). Catalysed by glycerol-1-phosphate dehydrogenase [NAD(P)+]: B0W44_16575.
- Heptaprenylglycerol <=> Diacetylheptaprenylglycerol. Heptaprenylglycerol + 2 Acetyl-CoA <=> Diacetylheptaprenylglycerol + 2 CoA (R12701, EC 2.3.1.-). Catalysed by heptaprenylglycerol acetyltransferase: B0W44_16190.
- Glycerone phosphate <=> sn-Glycerol 1-phosphate. sn-Glycerol 1-phosphate + NADP+ <=> Glycerone phosphate + NADPH + H+ (R05680, EC 1.1.1.261). Catalysed by glycerol-1-phosphate dehydrogenase [NAD(P)+]: B0W44_16575.
- Pyruvate <=> Phosphoenolpyruvate. ATP + Pyruvate <=> ADP + Phosphoenolpyruvate (R00200, EC 2.7.1.40). Catalysed by pyruvate kinase: B0W44_03815.
- Pyruvate <=> Acetyl-CoA. Pyruvate + CoA + NAD+ <=> Acetyl-CoA + CO2 + NADH + H+ (R00209, EC 1.2.1.104). Catalysed by pyruvate dehydrogenase E1 component subunit alpha: B0W44_03195; pyruvate dehydrogenase E1 component subunit beta: B0W44_03200; dihydrolipoyl dehydrogenase: B0W44_03210, B0W44_13430; pyruvate dehydrogenase E2 component (dihydrolipoyllysine-residue acetyltransferase): B0W44_10590.
- Pyruvate <=> Acetyl-CoA. 2 Reduced ferredoxin + Acetyl-CoA + CO2 + 2 H+ <=> 2 Oxidized ferredoxin + Pyruvate + CoA (R01196, EC 1.2.7.11). Catalysed by 2-oxoglutarate/2-oxoacid ferredoxin oxidoreductase subunit alpha: B0W44_02255, B0W44_06485; 2-oxoglutarate/2-oxoacid ferredoxin oxidoreductase subunit beta: B0W44_02250, B0W44_06490.
- L-Tyrosine <=> 3-(4-Hydroxyphenyl)pyruvate. L-Tyrosine + 2-Oxoglutarate <=> 3-(4-Hydroxyphenyl)pyruvate + L-Glutamate (R00734, EC 2.6.1.9). Catalysed by histidinol-phosphate aminotransferase: B0W44_01325, B0W44_14065.
- Dimethylallyl diphosphate <=> 1-Hydroxy-2-methyl-2-butenyl 4-diphosphate. Dimethylallyl diphosphate + 2 Oxidized ferredoxin + H2O <=> 1-Hydroxy-2-methyl-2-butenyl 4-diphosphate + 2 Reduced ferredoxin + 2 H+ (R08210, EC 1.17.7.4). Catalysed by 4-hydroxy-3-methylbut-2-en-1-yl diphosphate reductase: B0W44_08460.
- L-Valine <=> 3-Methyl-2-oxobutanoic acid. L-Valine + H2O + NAD+ <=> 3-Methyl-2-oxobutanoic acid + Ammonia + NADH + H+ (R01434, EC 1.4.1.9). Catalysed by leucine dehydrogenase: B0W44_13425.
- L-Isoleucine <=> (S)-3-Methyl-2-oxopentanoic acid. L-Isoleucine + NAD+ + H2O <=> (S)-3-Methyl-2-oxopentanoic acid + Ammonia + NADH + H+ (R02196, EC 1.4.1.9). Catalysed by leucine dehydrogenase: B0W44_13425.
- 2-Oxoglutarate <=> Succinyl-CoA. 2 Reduced ferredoxin + Succinyl-CoA + CO2 + 2 H+ <=> 2 Oxidized ferredoxin + 2-Oxoglutarate + CoA (R01197, EC 1.2.7.11, 1.2.7.3). Catalysed by 2-oxoglutarate/2-oxoacid ferredoxin oxidoreductase subunit alpha: B0W44_02255, B0W44_06485; 2-oxoglutarate/2-oxoacid ferredoxin oxidoreductase subunit beta: B0W44_02250, B0W44_06490.
- 2-Oxoglutarate <=> Succinyl-CoA. 2-Oxoglutarate + CoA + NAD+ <=> Succinyl-CoA + CO2 + NADH + H+ (R08549, EC 1.2.1.105). Catalysed by 2-oxoglutarate dehydrogenase E1 component: B0W44_11495; dihydrolipoyl dehydrogenase: B0W44_03210, B0W44_13430; 2-oxoglutarate dehydrogenase E2 component (dihydrolipoamide succinyltransferase): B0W44_11500.
- L-Glutamate <=> 2-Oxoglutarate. 2 L-Glutamate + NADP+ <=> L-Glutamine + 2-Oxoglutarate + NADPH + H+ (R00114, EC 1.4.1.13). Catalysed by glutamate synthase (NADPH) large chain: B0W44_01440; glutamate synthase (NADPH) small chain: B0W44_01445.
- L-Glutamate <=> L-Glutamyl 5-phosphate. ATP + L-Glutamate <=> ADP + L-Glutamyl 5-phosphate (R00239, EC 2.7.2.11). Catalysed by glutamate 5-kinase: B0W44_02355.
- L-Glutamate <=> N-Acetyl-L-glutamate. Acetyl-CoA + L-Glutamate <=> CoA + N-Acetyl-L-glutamate (R00259, EC 2.3.1.1). Catalysed by amino-acid N-acetyltransferase: B0W44_17080; glutamate N-acetyltransferase / amino-acid N-acetyltransferase: B0W44_16310.
- N-Acetyl-L-glutamate <=> N-Acetyl-L-glutamate 5-phosphate. ATP + N-Acetyl-L-glutamate <=> ADP + N-Acetyl-L-glutamate 5-phosphate (R02649, EC 2.7.2.8). Catalysed by acetylglutamate kinase: B0W44_16305.
- L-Glutamate + L-Aspartate 4-semialdehyde <=> 2-Oxoglutarate + L-2,4-Diaminobutanoate (R06977, EC 2.6.1.76). Catalysed by diaminobutyrate-2-oxoglutarate transaminase: B0W44_04335.
- Uroporphyrinogen I <=> Coproporphyrinogen I. Uroporphyrinogen I <=> Coproporphyrinogen I + 4 CO2 (R04972, EC 4.1.1.37). Catalysed by uroporphyrinogen decarboxylase: B0W44_02325.
- Coproporphyrinogen III <=> Coproporphyrin III. Coproporphyrinogen III + 3 Oxygen <=> Coproporphyrin III + 3 Hydrogen peroxide (R04178, EC 1.3.3.15). Catalysed by protoporphyrinogen/coproporphyrinogen III oxidase: B0W44_02315.
- Protoporphyrin <=> Magnesium protoporphyrin. ATP + Protoporphyrin + Magnesium cation + H2O <=> ADP + Orthophosphate + Magnesium protoporphyrin + 2 H+ (R03877, EC 6.6.1.1). Catalysed by magnesium chelatase subunit D: B0W44_12300; magnesium chelatase subunit I: B0W44_12295.
- Heme <=> Heme O. Heme + H2O + trans,trans-Farnesyl diphosphate <=> Heme O + Diphosphate (R07411, EC 2.5.1.141). Catalysed by heme o synthase: B0W44_04675.
- Heme O <=> Heme A. Heme O + H2O + 2 Acceptor <=> Heme A + 2 Reduced acceptor (R07412, EC 1.17.99.9). Catalysed by heme a synthase: B0W44_02920.
- 3-Phospho-D-glycerate <=> 3-Phospho-D-glyceroyl phosphate. ATP + 3-Phospho-D-glycerate <=> ADP + 3-Phospho-D-glyceroyl phosphate (R01512, EC 2.7.2.3). Catalysed by phosphoglycerate kinase: B0W44_16085.
- 3-Phospho-D-glycerate <=> 3-Phosphonooxypyruvate. 3-Phospho-D-glycerate + NAD+ <=> 3-Phosphonooxypyruvate + NADH + H+ (R01513, EC 1.1.1.95). Catalysed by D-3-phosphoglycerate dehydrogenase / 2-oxoglutarate reductase: B0W44_11700, B0W44_13630.
- L-Serine <=> Pyruvate. L-Serine <=> Pyruvate + Ammonia (R00220, EC 4.3.1.19). Catalysed by threonine dehydratase: B0W44_12870, B0W44_14620.
- L-Cystathionine <=> L-Cysteine. L-Cystathionine + H2O <=> L-Cysteine + Ammonia + 2-Oxobutanoate (R01001, EC 4.4.1.1). Catalysed by cystathionine gamma-lyase / homocysteine desulfhydrase: B0W44_09000.
- L-Cystathionine <=> L-Homocysteine. L-Cystathionine + H2O <=> L-Homocysteine + Ammonia + Pyruvate (R01286, EC 4.4.1.13). Catalysed by cysteine-S-conjugate beta-lyase: B0W44_02800.
- 2-(2'-Methylthio)ethylmalic acid <=> 3-(2'-Methylthio)ethylmalic acid (R08620, EC 4.2.1.170). Catalysed by 3-isopropylmalate/(R)-2-methylmalate dehydratase large subunit: B0W44_02885.
- 2-Oxo-5-methylthiopentanoic acid <=> Homomethionine. 2-Oxo-5-methylthiopentanoic acid + L-Amino acid <=> Homomethionine + 2-Oxo acid (R08622, EC 2.6.1.-). Catalysed by branched-chain amino acid aminotransferase: B0W44_04875.
- D-Glycerate <=> 2-Phospho-D-glycerate. D-Glycerate + ATP <=> 2-Phospho-D-glycerate + ADP (R08572, EC 2.7.1.165). Catalysed by glycerate 2-kinase: B0W44_11575.
- 2-Phospho-D-glycerate <=> Phosphoenolpyruvate. 2-Phospho-D-glycerate <=> Phosphoenolpyruvate + H2O (R00658, EC 4.2.1.11). Catalysed by enolase 1/2/3: B0W44_16070.
- 2-Phospho-D-glycerate <=> 3-Phospho-D-glycerate (R01518, EC 5.4.2.11, 5.4.2.12). Catalysed by 2,3-bisphosphoglycerate-independent phosphoglycerate mutase: B0W44_16075; 2,3-bisphosphoglycerate-dependent phosphoglycerate mutase: B0W44_12465.
- Ammonia <=> L-Glutamine. L-Glutamine + H2O <=> L-Glutamate + Ammonia (R00256, EC 3.5.1.2, 6.3.5.5). Catalysed by glutaminase: B0W44_11010; carbamoyl-phosphate synthase large subunit: B0W44_16290; carbamoyl-phosphate synthase small subunit: B0W44_06805, B0W44_16295; phosphoribosylformylglycinamidine synthase subunit PurQ / glutaminase: B0W44_01905.
- L-Proline <=> (S)-1-Pyrroline-5-carboxylate. L-Proline + NAD+ <=> (S)-1-Pyrroline-5-carboxylate + NADH + H+ (R01248, EC 1.5.1.2). Catalysed by pyrroline-5-carboxylate reductase: B0W44_02365, B0W44_03700.
- L-Proline <=> (S)-1-Pyrroline-5-carboxylate. L-Proline + NADP+ <=> (S)-1-Pyrroline-5-carboxylate + NADPH + H+ (R01251, EC 1.5.1.2). Catalysed by pyrroline-5-carboxylate reductase: B0W44_02365, B0W44_03700.
- L-Proline <=> (S)-1-Pyrroline-5-carboxylate. L-Proline + Quinone <=> (S)-1-Pyrroline-5-carboxylate + Hydroquinone (R01253, EC 1.5.5.2). Catalysed by proline dehydrogenase: B0W44_03905.
- CDP-diacylglycerol <=> Phosphatidylserine. CDP-diacylglycerol + L-Serine <=> CMP + Phosphatidylserine (R01800, EC 2.7.8.8). Catalysed by CDP-diacylglycerol---serine O-phosphatidyltransferase: B0W44_00530.
- Phosphatidylserine <=> Phosphatidylethanolamine. Phosphatidylserine <=> Phosphatidylethanolamine + CO2 (R02055, EC 4.1.1.65). Catalysed by phosphatidylserine decarboxylase: B0W44_11470.
- Phosphatidate <=> CDP-diacylglycerol. CTP + Phosphatidate <=> Diphosphate + CDP-diacylglycerol (R01799, EC 2.7.7.41). Catalysed by phosphatidate cytidylyltransferase: B0W44_15000.
- Phosphatidate <=> 1-Acyl-sn-glycerol 3-phosphate. Phosphatidate + CoA <=> 1-Acyl-sn-glycerol 3-phosphate + Acyl-CoA (R02241, EC 2.3.1.51). Catalysed by 1-acyl-sn-glycerol-3-phosphate acyltransferase: B0W44_11765.
- 1,2-Diacyl-sn-glycerol <=> Phosphatidate. ATP + 1,2-Diacyl-sn-glycerol <=> ADP + Phosphatidate (R02240, EC 2.7.1.107). Catalysed by diacylglycerol kinase (ATP): B0W44_05765; diacylglycerol kinase (ATP): B0W44_02120, B0W44_11130.
- ADP <=> ATP. ATP + NDP <=> ADP + Nucleoside triphosphate (R00331, EC 2.7.4.6). Catalysed by nucleoside-diphosphate kinase: B0W44_13800.
- L-Ornithine <=> L-Glutamate 5-semialdehyde. L-Ornithine + 2-Oxoglutarate <=> L-Glutamate 5-semialdehyde + L-Glutamate (R00667, EC 2.6.1.13). Catalysed by ornithine--oxo-acid transaminase: B0W44_11660.
- L-Glutamate 5-semialdehyde <=> L-Glutamyl 5-phosphate. L-Glutamate 5-semialdehyde + Orthophosphate + NADP+ <=> L-Glutamyl 5-phosphate + NADPH + H+ (R03313, EC 1.2.1.41). Catalysed by glutamate-5-semialdehyde dehydrogenase: B0W44_02360, B0W44_03695.
- N-Acetyl-L-glutamate 5-semialdehyde <=> N-Acetyl-L-glutamate 5-phosphate. N-Acetyl-L-glutamate 5-semialdehyde + Orthophosphate + NADP+ <=> N-Acetyl-L-glutamate 5-phosphate + NADPH + H+ (R03443, EC 1.2.1.38). Catalysed by N-acetyl-gamma-glutamyl-phosphate reductase: B0W44_16315.
- sn-Glycerol 3-phosphate <=> Glycerone phosphate. sn-Glycerol 3-phosphate + NAD+ <=> Glycerone phosphate + NADH + H+ (R00842, EC 1.1.1.94). Catalysed by glycerol-3-phosphate dehydrogenase (NAD(P)+): B0W44_13735.
- sn-Glycerol 3-phosphate <=> Glycerone phosphate. sn-Glycerol 3-phosphate + NADP+ <=> Glycerone phosphate + NADPH + H+ (R00844, EC 1.1.1.94). Catalysed by glycerol-3-phosphate dehydrogenase (NAD(P)+): B0W44_13735.
- sn-Glycerol 3-phosphate <=> Glycerone phosphate. sn-Glycerol 3-phosphate + FAD <=> Glycerone phosphate + FADH2 (R00848, EC 1.1.5.3). Catalysed by glycerol-3-phosphate dehydrogenase: B0W44_04415.
- sn-Glycerol 3-phosphate <=> 1-Acyl-sn-glycerol 3-phosphate. Acyl phosphate + sn-Glycerol 3-phosphate <=> 1-Acyl-sn-glycerol 3-phosphate + Orthophosphate (R12241, EC 2.3.1.275). Catalysed by acyl phosphate:glycerol-3-phosphate acyltransferase: B0W44_03620, B0W44_08605, B0W44_13730.
- D-Ribulose 5-phosphate <=> D-Xylulose 5-phosphate (R01529, EC 5.1.3.1). Catalysed by ribulose-phosphate 3-epimerase: B0W44_06965.
- 2-Polyprenyl-6-methoxy-1,4-benzoquinone <=> 2-Polyprenyl-3-methyl-6-methoxy-1,4-benzoquinone. 2-Polyprenyl-6-methoxy-1,4-benzoquinone + S-Adenosyl-L-methionine <=> 2-Polyprenyl-3-methyl-6-methoxy-1,4-benzoquinone + S-Adenosyl-L-homocysteine (R08774). Catalysed by demethylmenaquinone methyltransferase / 2-methoxy-6-polyprenyl-1,4-benzoquinol methylase: B0W44_13790.
- D-Fructose 6-phosphate <=> D-Fructose 1,6-bisphosphate. ATP + D-Fructose 6-phosphate <=> ADP + D-Fructose 1,6-bisphosphate (R00756, EC 2.7.1.11). Catalysed by 6-phosphofructokinase 1: B0W44_03810.
- D-Fructose 1,6-bisphosphate <=> Glycerone phosphate + D-Glyceraldehyde 3-phosphate (R01068, EC 4.1.2.13). Catalysed by fructose-bisphosphate aldolase, class II: B0W44_10870, B0W44_17145; fructose-bisphosphate aldolase, class I: B0W44_11580.
- D-Glyceraldehyde 3-phosphate <=> Glycerone phosphate (R01015, EC 5.3.1.1). Catalysed by triosephosphate isomerase (TIM): B0W44_16080.
- D-Glyceraldehyde 3-phosphate <=> 3-Phospho-D-glyceroyl phosphate. D-Glyceraldehyde 3-phosphate + Orthophosphate + NAD+ <=> 3-Phospho-D-glyceroyl phosphate + NADH + H+ (R01061, EC 1.2.1.12, 1.2.1.59). Catalysed by glyceraldehyde 3-phosphate dehydrogenase (phosphorylating): B0W44_16090; glyceraldehyde-3-phosphate dehydrogenase (NAD(P)+) (phosphorylating): B0W44_02985.
- D-Glyceraldehyde 3-phosphate <=> 3-Phospho-D-glyceroyl phosphate. D-Glyceraldehyde 3-phosphate + Orthophosphate + NADP+ <=> 3-Phospho-D-glyceroyl phosphate + NADPH + H+ (R01063, EC 1.2.1.59). Catalysed by glyceraldehyde-3-phosphate dehydrogenase (NAD(P)+) (phosphorylating): B0W44_02985.
- D-Glyceraldehyde 3-phosphate + D-Fructose 6-phosphate <=> D-Erythrose 4-phosphate + D-Xylulose 5-phosphate. D-Fructose 6-phosphate + D-Glyceraldehyde 3-phosphate <=> D-Erythrose 4-phosphate + D-Xylulose 5-phosphate (R01067, EC 2.2.1.1). Catalysed by transketolase: B0W44_16325.
- D-Glyceraldehyde 3-phosphate + Sedoheptulose 7-phosphate <=> D-Xylulose 5-phosphate + D-Ribose 5-phosphate. Sedoheptulose 7-phosphate + D-Glyceraldehyde 3-phosphate <=> D-Ribose 5-phosphate + D-Xylulose 5-phosphate (R01641, EC 2.2.1.1). Catalysed by transketolase: B0W44_16325.
- D-Ribose 5-phosphate <=> 5-Phospho-alpha-D-ribose 1-diphosphate. ATP + D-Ribose 5-phosphate <=> AMP + 5-Phospho-alpha-D-ribose 1-diphosphate (R01049, EC 2.7.6.1). Catalysed by ribose-phosphate pyrophosphokinase: B0W44_00270, B0W44_16140.
- D-Ribose 5-phosphate <=> D-Ribulose 5-phosphate (R01056, EC 5.3.1.6). Catalysed by ribose 5-phosphate isomerase B: B0W44_10500, B0W44_17060.
- D-Glyceraldehyde 3-phosphate + Sedoheptulose 7-phosphate <=> D-Erythrose 4-phosphate + D-Fructose 6-phosphate. Sedoheptulose 7-phosphate + D-Glyceraldehyde 3-phosphate <=> D-Erythrose 4-phosphate + D-Fructose 6-phosphate (R08575, EC 2.2.1.2). Catalysed by transaldolase: B0W44_17140.
- D-Fructose 6-phosphate <=> D-Fructose 1,6-bisphosphate. D-Fructose 1,6-bisphosphate + H2O <=> D-Fructose 6-phosphate + Orthophosphate (R00762, EC 3.1.3.11). Catalysed by fructose-1,6-bisphosphatase II: B0W44_17130.
- 2-Oxoadipate <=> Glutaryl-CoA. 2-Oxoadipate + CoA + NAD+ <=> Glutaryl-CoA + CO2 + NADH + H+ (R01933, EC 1.2.1.-). Catalysed by dihydrolipoyl dehydrogenase: B0W44_03210, B0W44_13430; 2-oxoglutarate dehydrogenase E2 component (dihydrolipoamide succinyltransferase): B0W44_11500.
- Deacetylcephalosporin C <=> Cephalosporin C. Cephalosporin C + H2O <=> Deacetylcephalosporin C + Acetate (R03062, EC 3.1.1.41). Catalysed by cephalosporin-C deacetylase: B0W44_17305.
- Indole <=> L-Tryptophan. L-Serine + Indole <=> L-Tryptophan + H2O (R00674, EC 4.2.1.20). Catalysed by tryptophan synthase alpha chain: B0W44_14060; tryptophan synthase beta chain: B0W44_10305.
- meso-2,6-Diaminoheptanedioate <=> L-2-Amino-6-oxoheptanedioate. meso-2,6-Diaminoheptanedioate + NADP+ + H2O <=> L-2-Amino-6-oxoheptanedioate + Ammonia + NADPH + H+ (R02755, EC 1.4.1.16). Catalysed by diaminopimelate dehydrogenase: B0W44_04290.
- L-Arginine <=> Urea + L-Ornithine. L-Arginine + H2O <=> L-Ornithine + Urea (R00551, EC 3.5.3.1). Catalysed by arginase: B0W44_01140.
- Urea <=> Urea-1-carboxylate. ATP + Urea + HCO3- <=> ADP + Orthophosphate + Urea-1-carboxylate (R00774, EC 6.3.4.6). Catalysed by urea/guanidine carboxylase: B0W44_09670.
- Agmatine <=> Putrescine. Agmatine + H2O <=> Putrescine + Urea (R01157, EC 3.5.3.11). Catalysed by agmatinase: B0W44_07285, B0W44_13860.
- Prephenate <=> 3-(4-Hydroxyphenyl)pyruvate. Prephenate + NAD+ <=> 3-(4-Hydroxyphenyl)pyruvate + CO2 + NADH + H+ (R01728, EC 1.3.1.12). Catalysed by prephenate dehydrogenase: B0W44_14070.
- Isocitrate <=> Oxalosuccinate. Isocitrate + NADP+ <=> Oxalosuccinate + NADPH + H+ (R01899, EC 1.1.1.42). Catalysed by isocitrate dehydrogenase: B0W44_03840.
- Oxalosuccinate <=> 2-Oxoglutarate. Oxalosuccinate <=> 2-Oxoglutarate + CO2 (R00268, EC 1.1.1.42). Catalysed by isocitrate dehydrogenase: B0W44_03840.
- (S)-Malate <=> Fumarate. (S)-Malate <=> Fumarate + H2O (R01082, EC 4.2.1.2). Catalysed by fumarate hydratase, class II: B0W44_04305.
- D-Glucose 1-phosphate <=> alpha-D-Glucose 6-phosphate (R00959, EC 5.4.2.2). Catalysed by phosphoglucomutase: B0W44_16640.
- alpha-D-Glucose 6-phosphate <=> beta-D-Glucose 6-phosphate (R02739, EC 5.3.1.9). Catalysed by glucose-6-phosphate isomerase, archaeal: B0W44_16715.
- D-Glucono-1,5-lactone 6-phosphate <=> 6-Phospho-D-gluconate. D-Glucono-1,5-lactone 6-phosphate + H2O <=> 6-Phospho-D-gluconate (R02035, EC 3.1.1.31). Catalysed by 6-phosphogluconolactonase: B0W44_03720.
- 6-Phospho-D-gluconate <=> D-Ribulose 5-phosphate. 6-Phospho-D-gluconate + NADP+ <=> D-Ribulose 5-phosphate + CO2 + NADPH + H+ (R01528, EC 1.1.1.44). Catalysed by 6-phosphogluconate dehydrogenase: B0W44_12195.
- 6-Phospho-D-gluconate <=> D-Ribulose 5-phosphate. 6-Phospho-D-gluconate + NAD+ <=> D-Ribulose 5-phosphate + CO2 + NADH + H+ (R10221, EC 1.1.1.343). Catalysed by 6-phosphogluconate dehydrogenase: B0W44_12195.
- alpha-D-Glucose 6-phosphate <=> beta-D-Fructose 6-phosphate (R02740, EC 5.3.1.9). Catalysed by glucose-6-phosphate isomerase, archaeal: B0W44_16715.
- alpha-D-Glucose 6-phosphate <=> D-Fructose 6-phosphate (R13199, EC 5.3.1.9). Catalysed by glucose-6-phosphate isomerase, archaeal: B0W44_16715.
- D-Glucose 1-phosphate <=> D-Glucose 6-phosphate (R08639, EC 5.4.2.2). Catalysed by phosphoglucomutase: B0W44_16640.
- D-Glucose 6-phosphate <=> D-Glucose. ATP + D-Glucose <=> ADP + D-Glucose 6-phosphate (R00299, EC 2.7.1.2). Catalysed by glucokinase: B0W44_02115.
- D-Gluconic acid <=> 6-Phospho-D-gluconate. ATP + D-Gluconic acid <=> ADP + 6-Phospho-D-gluconate (R01737, EC 2.7.1.12). Catalysed by gluconokinase: B0W44_12190.
- D-Glucose 6-phosphate <=> D-Fructose 6-phosphate (R00771, EC 5.3.1.9). Catalysed by glucose-6-phosphate isomerase, archaeal: B0W44_16715.
- D-Glucose 6-phosphate <=> 1D-myo-Inositol 3-phosphate (R07324, EC 5.5.1.4). Catalysed by myo-inositol-1-phosphate synthase: B0W44_00900.
- 1D-myo-Inositol 3-phosphate <=> myo-Inositol. 1D-myo-Inositol 3-phosphate + H2O <=> myo-Inositol + Orthophosphate (R01187, EC 3.1.3.25). Catalysed by myo-inositol-1(or 4)-monophosphatase: B0W44_03305.
- myo-Inositol <=> 2,4,6/3,5-Pentahydroxycyclohexanone. myo-Inositol + NAD+ <=> 2,4,6/3,5-Pentahydroxycyclohexanone + NADH + H+ (R01183, EC 1.1.1.18). Catalysed by myo-inositol 2-dehydrogenase / D-chiro-inositol 1-dehydrogenase: B0W44_10820, B0W44_10885.
- O-Succinyl-L-homoserine <=> Succinate + L-Cystathionine. O-Succinyl-L-homoserine + L-Cysteine <=> L-Cystathionine + Succinate (R03260, EC 2.5.1.48). Catalysed by cystathionine gamma-synthase: B0W44_14605.
- Succinate <=> Succinyl-CoA. ATP + Succinate + CoA <=> ADP + Orthophosphate + Succinyl-CoA (R00405, EC 6.2.1.5). Catalysed by succinyl-CoA synthetase alpha subunit: B0W44_15230; succinyl-CoA synthetase beta subunit: B0W44_15235.
- Succinate <=> Fumarate. Quinone + Succinate <=> Hydroquinone + Fumarate (R02164, EC 1.3.5.1). Catalysed by succinate dehydrogenase flavoprotein subunit: B0W44_04225; succinate dehydrogenase cytochrome b subunit: B0W44_04220.
- Succinate <=> Succinyl-CoA. Succinyl-CoA + Acetate <=> Acetyl-CoA + Succinate (R10343, EC 2.8.3.18). Catalysed by succinyl-CoA:acetate CoA-transferase: B0W44_08395.
- L-Threonine <=> 2-Oxobutanoate. L-Threonine <=> 2-Oxobutanoate + Ammonia (R00996, EC 4.3.1.19). Catalysed by threonine dehydratase: B0W44_12870, B0W44_14620.
- Penicillin <=> 6-Aminopenicillanate. Penicillin + H2O <=> Carboxylate + 6-Aminopenicillanate (R02170, EC 3.5.1.11). Catalysed by penicillin G amidase: B0W44_12210.
- Penicillin <=> Penicilloic acid. Penicillin + H2O <=> Penicilloic acid (R06363, EC 3.5.2.6). Catalysed by beta-lactamase class A: B0W44_08550, B0W44_09520.
- Fe-coproporphyrin III <=> Coproporphyrin III. Fe-coproporphyrin III + 2 H+ <=> Coproporphyrin III + Fe2+ (R11329, EC 4.99.1.9). Catalysed by protoporphyrin/coproporphyrin ferrochelatase: B0W44_02320.
- Aminofructose 6-phosphate <=> Iminoerythrose 4-phosphate. Aminofructose 6-phosphate + D-Ribose 5-phosphate <=> Iminoerythrose 4-phosphate + Sedoheptulose 7-phosphate (R06590, EC 2.2.1.1). Catalysed by transketolase: B0W44_16325.
- AMP <=> ADP. ATP + AMP <=> 2 ADP (R00127, EC 2.7.4.3). Catalysed by adenylate kinase: B0W44_00785.
- Xanthosine 5'-phosphate <=> Xanthine. Xanthosine 5'-phosphate + Diphosphate <=> Xanthine + 5-Phospho-alpha-D-ribose 1-diphosphate (R02142, EC 2.4.2.8). Catalysed by hypoxanthine phosphoribosyltransferase: B0W44_00370.
- Xanthosine 5'-phosphate <=> Xanthosine. Xanthosine 5'-phosphate + H2O <=> Xanthosine + Orthophosphate (R02719, EC 3.1.3.5). Catalysed by 5'-nucleotidase: B0W44_08735.
- Xanthosine <=> Xanthine. Xanthosine + Orthophosphate <=> Xanthine + alpha-D-Ribose 1-phosphate (R02297, EC 2.4.2.1). Catalysed by purine-nucleoside phosphorylase: B0W44_13505, B0W44_13510.
- L-Asparagine <=> L-Aspartate. L-Asparagine + H2O <=> L-Aspartate + Ammonia (R00485, EC 3.5.1.1). Catalysed by L-asparaginase / beta-aspartyl-peptidase: B0W44_03350.
- Sulfate <=> Adenylyl sulfate. ATP + Sulfate <=> Diphosphate + Adenylyl sulfate (R00529, EC 2.7.7.4). Catalysed by sulfate adenylyltransferase: B0W44_05565, B0W44_14530.
- N-Acetylornithine <=> L-Ornithine. N-Acetylornithine + H2O <=> Acetate + L-Ornithine (R00669, EC 3.5.1.16). Catalysed by acetylornithine deacetylase: B0W44_04090, B0W44_09715, B0W44_16665.
- 5-Phosphoribosylamine <=> 5-Phospho-alpha-D-ribose 1-diphosphate. 5-Phosphoribosylamine + Diphosphate + L-Glutamate <=> L-Glutamine + 5-Phospho-alpha-D-ribose 1-diphosphate + H2O (R01072, EC 2.4.2.14). Catalysed by amidophosphoribosyltransferase: B0W44_01915.
- L-Leucine <=> 4-Methyl-2-oxopentanoate. L-Leucine + H2O + NAD+ <=> 4-Methyl-2-oxopentanoate + Ammonia + NADH + H+ (R01088, EC 1.4.1.9). Catalysed by leucine dehydrogenase: B0W44_13425.
- L-Leucine <=> 4-Methyl-2-oxopentanoate. L-Leucine + 2-Oxoglutarate <=> 4-Methyl-2-oxopentanoate + L-Glutamate (R01090, EC 2.6.1.42). Catalysed by branched-chain amino acid aminotransferase: B0W44_04875.
- Butanoyl-CoA <=> Crotonoyl-CoA. Butanoyl-CoA + FAD <=> FADH2 + Crotonoyl-CoA (R01175, EC 1.3.8.1). Catalysed by butyryl-CoA dehydrogenase: B0W44_17175.
- beta-D-Glucose <=> beta-D-Glucose 6-phosphate. ATP + beta-D-Glucose <=> ADP + beta-D-Glucose 6-phosphate (R01600, EC 2.7.1.2). Catalysed by glucokinase: B0W44_02115.
- Apo-[acyl-carrier protein] <=> Acyl-carrier protein. CoA + Apo-[acyl-carrier protein] <=> Adenosine 3',5'-bisphosphate + Acyl-carrier protein (R01625, EC 2.7.8.7). Catalysed by holo-[acyl-carrier protein] synthase: B0W44_01675.
- alpha-D-Glucose <=> alpha-D-Glucose 6-phosphate. ATP + alpha-D-Glucose <=> ADP + alpha-D-Glucose 6-phosphate (R01786, EC 2.7.1.2). Catalysed by glucokinase: B0W44_02115.
- (S)-3-Hydroxybutanoyl-CoA <=> Crotonoyl-CoA. (S)-3-Hydroxybutanoyl-CoA <=> Crotonoyl-CoA + H2O (R03026, EC 4.2.1.150). Catalysed by short-chain-enoyl-CoA hydratase: B0W44_11705.
- (S)-2-Methylbutanoyl-CoA <=> 2-Methylbut-2-enoyl-CoA. (S)-2-Methylbutanoyl-CoA + Acceptor <=> 2-Methylbut-2-enoyl-CoA + Reduced acceptor (R03172, EC 1.3.8.1). Catalysed by butyryl-CoA dehydrogenase: B0W44_17175.
- Links (S)-2-Methylbutanoyl-CoA and CoA. (S)-2-Methylbutanoyl-CoA + Enzyme N6-(dihydrolipoyl)lysine <=> CoA + [Dihydrolipoyllysine-residue (2-methylpropanoyl)transferase] S-(2-methylbutanoyl)dihydrolipoyllysine (R03174, EC 2.3.1.168). Catalysed by 2-oxoisovalerate dehydrogenase E2 component (dihydrolipoyl transacylase): B0W44_13445.
- 5-Phosphoribosylamine <=> 5'-Phosphoribosylglycinamide. ATP + 5-Phosphoribosylamine + Glycine <=> ADP + Orthophosphate + 5'-Phosphoribosylglycinamide (R04144, EC 6.3.4.13). Catalysed by phosphoribosylamine---glycine ligase: B0W44_01935.
- 5'-Phosphoribosylglycinamide <=> 5'-Phosphoribosyl-N-formylglycinamide. 10-Formyltetrahydrofolate + 5'-Phosphoribosylglycinamide <=> Tetrahydrofolate + 5'-Phosphoribosyl-N-formylglycinamide (R04325, EC 2.1.2.2). Catalysed by phosphoribosylglycinamide formyltransferase 1: B0W44_01925.
- 5'-Phosphoribosyl-N-formylglycinamide <=> 2-(Formamido)-N1-(5'-phosphoribosyl)acetamidine. ATP + 5'-Phosphoribosyl-N-formylglycinamide + L-Glutamine + H2O <=> ADP + Orthophosphate + 2-(Formamido)-N1-(5'-phosphoribosyl)acetamidine + L-Glutamate (R04463, EC 6.3.5.3). Catalysed by phosphoribosylformylglycinamidine synthase subunit PurS: B0W44_01900; phosphoribosylformylglycinamidine synthase subunit PurQ / glutaminase: B0W44_01905; phosphoribosylformylglycinamidine synthase subunit PurL: B0W44_01910.
- 5-Carboxyamino-1-(5-phospho-D-ribosyl)imidazole <=> 1-(5-Phospho-D-ribosyl)-5-amino-4-imidazolecarboxylate (R07405, EC 5.4.99.18). Catalysed by 5-(carboxyamino)imidazole ribonucleotide mutase: B0W44_01885.
- 1-(5-Phospho-D-ribosyl)-5-amino-4-imidazolecarboxylate <=> 1-(5'-Phosphoribosyl)-5-amino-4-(N-succinocarboxamide)-imidazole. ATP + 1-(5-Phospho-D-ribosyl)-5-amino-4-imidazolecarboxylate + L-Aspartate <=> ADP + Orthophosphate + 1-(5'-Phosphoribosyl)-5-amino-4-(N-succinocarboxamide)-imidazole (R04591, EC 6.3.2.6). Catalysed by phosphoribosylaminoimidazole-succinocarboxamide synthase: B0W44_01895.
- 1-(5'-Phosphoribosyl)-5-amino-4-(N-succinocarboxamide)-imidazole <=> 1-(5'-Phosphoribosyl)-5-amino-4-imidazolecarboxamide. 1-(5'-Phosphoribosyl)-5-amino-4-(N-succinocarboxamide)-imidazole <=> Fumarate + 1-(5'-Phosphoribosyl)-5-amino-4-imidazolecarboxamide (R04559, EC 4.3.2.2). Catalysed by adenylosuccinate lyase: B0W44_01890.
- 2-Octaprenyl-6-methoxy-1,4-benzoquinone <=> 2-Octaprenyl-3-methyl-6-methoxy-1,4-benzoquinone. 2-Octaprenyl-6-methoxy-1,4-benzoquinone + S-Adenosyl-L-methionine <=> 2-Octaprenyl-3-methyl-6-methoxy-1,4-benzoquinone + S-Adenosyl-L-homocysteine (R04990). Catalysed by demethylmenaquinone methyltransferase / 2-methoxy-6-polyprenyl-1,4-benzoquinol methylase: B0W44_13790.
- (S)-3-Methyl-2-oxopentanoic acid + Enzyme N6-(lipoyl)lysine <=> [Dihydrolipoyllysine-residue (2-methylpropanoyl)transferase] S-(2-methylbutanoyl)dihydrolipoyllysine + CO2 (R04225, EC 1.2.4.4). Catalysed by 2-oxoisovalerate dehydrogenase E1 component subunit alpha: B0W44_13435; 2-oxoisovalerate dehydrogenase E1 component subunit beta: B0W44_13440.
- Enzyme N6-(dihydrolipoyl)lysine + NAD+ <=> Enzyme N6-(lipoyl)lysine + NADH + H+ (R07618, EC 1.8.1.4). Catalysed by dihydrolipoyl dehydrogenase: B0W44_03210, B0W44_13430.
- Sinigrin-6-phosphate + H2O <=> Allyl isothiocyanate + Sulfate + D-Glucose 6-phosphate (R13792, EC 3.2.1.86). Catalysed by 6-phospho-beta-glucosidase: B0W44_06030.

[Other genes on the map]
- B0W44_07050: phosphate acyltransferase [K03621; EC 2.3.1.274]
- B0W44_07260: hypothetical protein [K19200]
- B0W44_16550: hypothetical protein [K23989; EC 3.2.1.96]

[Modules complete in this genome]
- Cysteine biosynthesis, serine => cysteine (M00021)
- Pantothenate biosynthesis, valine/L-aspartate => pantothenate (M00119)
- Threonine biosynthesis, aspartate => homoserine => threonine (M00018)
- Leucine biosynthesis, 2-oxoisovalerate => 2-oxoisocaproate (M00432)
- dTDP-L-Rha biosynthesis, Glc-1P => dTDP-L-Rha (M00793)

[Related pathways]
- Glycolysis / Gluconeogenesis; Citrate cycle (TCA cycle); Pentose phosphate pathway; Ascorbate and aldarate metabolism; Mycolic acid biosynthesis; Ubiquinone and other terpenoid-quinone biosynthesis; Arginine biosynthesis; Purine metabolism; Alanine, aspartate and glutamate metabolism; Glycine, serine and threonine metabolism; Monobactam biosynthesis; Cysteine and methionine metabolism; Valine, leucine and isoleucine degradation; Valine, leucine and isoleucine biosynthesis; Lysine biosynthesis; Penicillin and cephalosporin biosynthesis; Carbapenem biosynthesis; Histidine metabolism; Tryptophan metabolism; Phenylalanine, tyrosine and tryptophan biosynthesis; Novobiocin biosynthesis; Phosphonate and phosphinate metabolism; Cyanoamino acid metabolism; Starch and sucrose metabolism; Streptomycin biosynthesis; Polyketide sugar unit biosynthesis; Acarbose and validamycin biosynthesis; Glycerolipid metabolism; Glycerophospholipid metabolism; Glyoxylate and dicarboxylate metabolism; Butanoate metabolism; Riboflavin metabolism; Pantothenate and CoA biosynthesis; Porphyrin metabolism; Terpenoid backbone biosynthesis
